Pantothenate and CoA biosynthesis in Fusobacterium periodonticum ATCC 33693
Subsystem of 546275.3 (emmamglass/ProbioticsAndWomensHealth), a genome-scale metabolic model of Fusobacterium periodonticum ATCC 33693. It holds 14 reactions and 11 genes.
The model file names no subsystems; reactions are grouped by the subsystem or pathway that their identifiers have in BiGG, VMH, KEGG or MetaCyc, so a group may be only a fragment of its pathway.
Identifiers like fpei:C4N17_01960 are KEGG genes, often of other species, which seem to stand in for this genome's matching genes.

- Pantetheine + ATP <-> Phosphopantetheine + ADP + H+ in the cytosol. ATP:pantothenate 4'-phosphotransferase (EC 2.7.1.33, 2.7.1.34), encoded by fpei:C4N17_01960.
- ATP + Phosphopantetheine -> Dephospho-CoA + PPi in the cytosol. Pantetheine-Phosphate Adenylyltransferase (EC 2.7.7.3), encoded by fhw:RN87_11425.
- ATP + Dephospho-CoA -> ADP + CoA + H+ in the cytosol. Dephospho-Coa Kinase (EC 2.7.1.24), encoded by fpei:C4N17_02190.
- H2O + ACP <-> apo-ACP + 2 H+ + Phosphopantetheine in the cytosol. [Acyl-carrier-protein] 4'-pantetheine-phosphohydrolase (EC 3.1.4.14), encoded by fpd:CTM68_10320.
- CoA + apo-ACP <-> Adenosine 3-5-bisphosphate + ACP in the cytosol. CoA:apo-[acyl-carrier-protein] pantetheinephosphotransferase (EC 2.7.8.-, 2.7.8.7), encoded by fpd:CTM68_01090.
- N-Pantothenoylcysteine + ATP <-> (R)-4'-Phosphopantothenoyl-L-cysteine + ADP + H+ in the cytosol. ATP:pantothenate 4'-phosphotransferase (EC 2.7.1.33), encoded by fpei:C4N17_01960.
- (R)-4'-Phosphopantothenoyl-L-cysteine + H+ -> CO2 + Phosphopantetheine in the cytosol. N-[(R)-4'-Phosphopantothenoyl]-L-cysteine carboxy-lyase (EC 4.1.1.36), encoded by fpd:CTM68_09330.
- 2 Pyruvate + H+ -> ALCTT + CO2 in the cytosol. Acetolactate Synthase (EC 2.2.1.6), encoded by fhw:RN87_01990 or fhw:RN87_01985.
- NADPH + H+ + ALCTT <-> NADP + 2,3-Dihydroxy-isovalerate in the cytosol. 2,3-Dihydroxy-3-Methylbutanoate:Nadp+ Oxidoreductase (Isomerizing) (EC 1.1.1.86), encoded by fhw:RN87_02020.
- 2,3-Dihydroxy-isovalerate -> H2O + 3-Methyl-2-oxobutanoate in the cytosol. 2,3-Dihydroxy-3-methylbutanoate hydro-lyase (EC 4.2.1.9), encoded by fhw:RN87_01975.
- Pantoate + NADP <-> 2-Dehydropantoate + NADPH + H+ in the cytosol. (R)-Pantoate:NADP+ 2-oxidoreductase (EC 1.1.1.169), encoded by sdz:Asd1617_00381.
- H2O [cytosol] + ATP [cytosol] + PAN [extracellular] -> ADP [cytosol] + Phosphate [cytosol] + H+ [cytosol] + PAN [cytosol]. ATP:pantothenate 4-phosphotransferase, no gene assigned.
- PAN + ATP <-> 4-phosphopantothenate + ADP + H+ in the cytosol. ATP:pantothenate 4'-phosphotransferase (EC 2.7.1.33), encoded by fpei:C4N17_01960.
- 4-phosphopantothenate + CTP + L-Cysteine -> PPi + CMP + 2 H+ + (R)-4'-Phosphopantothenoyl-L-cysteine in the cytosol. (R)-4'-Phosphopantothenate:L-Cysteine Ligase (EC 6.3.2.5), encoded by fpd:CTM68_09330.

Genes: fpei:C4N17_01960, fhw:RN87_01990, fhw:RN87_01985, fhw:RN87_01975, fpd:CTM68_09330, fhw:RN87_02020, fhw:RN87_11425, fpei:C4N17_02190, fpd:CTM68_10320, sdz:Asd1617_00381, fpd:CTM68_01090